One subsystem of Carnobacterium_maltaromaticum_A41_bc85_testmultiplegenomes (TheMEMOLab/SalmonMicrobialGenomeAtlas_SMGA), a genome-scale metabolic model of Carnobacterium maltaromaticum: 13 reactions and 19 genes.
The model file names no subsystems; reactions are grouped by the subsystem or pathway that their identifiers have in BiGG, VMH, KEGG or MetaCyc, so a group may be only a fragment of its pathway.

reaction | equation | compartment | EC | gene rule | PMID
N6 Acetyl LL 2 6 diaminoheptanedioate amidohydrolase | H2O + N6-Acetyl-LL-2,6-diaminoheptanedioate <=> Acetate + LL-2,6-Diaminoheptanedioate | cytosol | 3.5.1.47 | Carnobacterium_maltaromaticum_A41_bc85__testmultiplegenomes.RAST.CDS.2564 | -
N Succinyl LL 2 6 diaminoheptanedioate amidohydrolase | H2O + N-Succinyl-LL-2,6-diaminoheptanedioate <=> LL-2,6-Diaminoheptanedioate + Succinate | cytosol | 3.5.1.18 | Carnobacterium_maltaromaticum_A41_bc85__testmultiplegenomes.RAST.CDS.3274 or Carnobacterium_maltaromaticum_A41_bc85__testmultiplegenomes.RAST.CDS.1290 or Carnobacterium_maltaromaticum_A41_bc85__testmultiplegenomes.RAST.CDS.3272 or Carnobacterium_maltaromaticum_A41_bc85__testmultiplegenomes.RAST.CDS.3273 or Carnobacterium_maltaromaticum_A41_bc85__testmultiplegenomes.RAST.CDS.568 or Carnobacterium_maltaromaticum_A41_bc85__testmultiplegenomes.RAST.CDS.1291 | -
LL 2 6 Diaminoheptanedioate 2 epimerase | LL-2,6-Diaminoheptanedioate <=> 26dap_M | cytosol | 5.1.1.7 | Carnobacterium_maltaromaticum_A41_bc85__testmultiplegenomes.RAST.CDS.1432 | -
meso 2 6 diaminoheptanedioate carboxy lyase L lysine forming | H+ + 26dap_M => CO2 + L-Lysine | cytosol | 4.1.1.20 | Carnobacterium_maltaromaticum_A41_bc85__testmultiplegenomes.RAST.CDS.1808 | -
UDP N acetylmuramoyl L alanyl D glutamate L meso 2 6 diaminoheptanedioate gamma ligase ADP forming | ATP + 26dap_M + UDP-N-acetylmuramoyl-L-alanyl-D-glutamate => ADP + Phosphate + H+ + UDP-N-acetylmuramoyl-L-alanyl-D-gamma-glutamyl-meso-2,6-diaminopimelate | cytosol | 6.3.2.13 | Carnobacterium_maltaromaticum_A41_bc85__testmultiplegenomes.RAST.CDS.1409 or Carnobacterium_maltaromaticum_A41_bc85__testmultiplegenomes.RAST.CDS.253 | -
UDP N acetylmuramoyl L alanyl D glutamyl meso 2 6 diaminoheptanedioate D alanyl D alanine ligaseADP forming | ATP + D-Alanyl-D-alanine + UDP-N-acetylmuramoyl-L-alanyl-D-gamma-glutamyl-meso-2,6-diaminopimelate => ADP + Phosphate + H+ + UDP-N-acetylmuramoyl-L-alanyl-D-glutamyl-meso-2,6-diaminopimeloyl-D-alanyl-D-alanine | cytosol | 6.3.2.10, 6.3.2.15 | Carnobacterium_maltaromaticum_A41_bc85__testmultiplegenomes.RAST.CDS.734 or Carnobacterium_maltaromaticum_A41_bc85__testmultiplegenomes.RAST.CDS.735 | -
R04336 | l2a6o => H2O + H+ + 2,3,4,5-Tetrahydrodipicolinate | cytosol | 3.5.99.- | unknown gene | -
2 3 4 5 Tetrahydrodipicolinate NADP plus oxidoreductase | Nicotinamide adenine dinucleotide phosphate + 2,3,4,5-Tetrahydrodipicolinate <=> H+ + Nicotinamide adenine dinucleotide phosphate - reduced + 2,3-Dihydrodipicolinate | cytosol | 1.3.1.26 | Carnobacterium_maltaromaticum_A41_bc85__testmultiplegenomes.RAST.CDS.1830 | -
2 3 4 5 tetrahydrodipicolinate NAD plus 4 oxidoreductase | H2O + Nicotinamide adenine dinucleotide + 2,3,4,5-Tetrahydrodipicolinate <=> H+ + Nicotinamide adenine dinucleotide - reduced + 2,3-Dihydrodipicolinate | cytosol | 1.17.1.8 | Carnobacterium_maltaromaticum_A41_bc85__testmultiplegenomes.RAST.CDS.1830 | -
2 3 4 5 tetrahydrodipicolinate NADP plus 4 oxidoreductase | H2O + Nicotinamide adenine dinucleotide phosphate + 2,3,4,5-Tetrahydrodipicolinate <=> H+ + Nicotinamide adenine dinucleotide phosphate - reduced + 2,3-Dihydrodipicolinate | cytosol | - | Carnobacterium_maltaromaticum_A41_bc85__testmultiplegenomes.RAST.CDS.1830 | -
L aspartate 4 semialdehyde hydro lyase adding pyruvate and cyclizing 2S 4S 4 hydroxy 2 3 4 5 tetrahydrodipicolinate forming | Pyruvate + L-Aspartate 4-semialdehyde <=> H2O + H+ + 2,3-Dihydrodipicolinate | cytosol | 4.3.3.7 | Carnobacterium_maltaromaticum_A41_bc85__testmultiplegenomes.RAST.CDS.1680 or Carnobacterium_maltaromaticum_A41_bc85__testmultiplegenomes.RAST.CDS.1679 | -
Acetyl CoA L 2 3 4 5 tetrahydrodipicolinate N2 acetyltransferase | H2O + Acetyl-CoA + 2,3,4,5-Tetrahydrodipicolinate => Coenzyme A + N Acetyl L 2 amino 6 oxopimelate | cytosol | 2.3.1.89 | Carnobacterium_maltaromaticum_A41_bc85__testmultiplegenomes.RAST.CDS.2566 | -
R04467 | 2-Oxoglutarate + N6-Acetyl-LL-2,6-diaminoheptanedioate <=> L-Glutamate + N Acetyl L 2 amino 6 oxopimelate | cytosol | 2.6.1.- | Carnobacterium_maltaromaticum_A41_bc85__testmultiplegenomes.RAST.CDS.2720 or Carnobacterium_maltaromaticum_A41_bc85__testmultiplegenomes.RAST.CDS.2719 | -

Subsystem: Lysine biosynthesis